Secondary Metabolites: Leucine Biosynthesis (SMP0454804)

Organism: Alloprevotella tannerae ATCC 51259
Category: Metabolite Pathway / Metabolic
Propagated by homology from SMP0000996

Description:
Leucine biosynthesis involves a five-step conversion process starting with a 3-methyl-2-oxovaleric acid interacting with acetyl-CoA and a water molecule through a 2-isopropylmalate synthase resulting in Coenzyme A, hydrogen Ion and 2-isopropylmalic acid. The latter compound reacts with isopropylmalate isomerase which dehydrates the compound resulting in a Isopropylmaleate. This compound reacts with water through a isopropylmalate isomerase resulting in 3-isopropylmalate. This compound interacts with a NAD-driven D-malate / 3-isopropylmalate dehydrogenase results in 2-isopropyl-3-oxosuccinate. This compound interacts spontaneously with hydrogen resulting in the release of carbon dioxide and ketoleucine. Ketoleucine interacts in a reversible reaction with L-glutamic acid through a branched-chain amino-acid aminotransferase resulting in Oxoglutaric acid and L-leucine. 2-isopropylmalate synthase and terminal transaminase TyrB can both be suppressed by leucine. 2-keto-isovalerate and tyrosine can both inhibit the TyrB, which lead to absence of IlvE activity. Without IlvE activity, 2-ketoisocaproate could not convert to leucine since branched-chain amino-acid aminotransferase (IlvE) is the only enzyme to facilitate the reaction.